Dicarboxylic acid biosynthesis (C10DCA) in Yarrowia lipolytica
Subsystem of Genome-scale model of Yarrowia lipolytica W29 (yhong075-sketch/iyali26_gem), a genome-scale metabolic model of Yarrowia lipolytica. It holds 3 reactions and 7 genes.

1. Aldehyde dehydrogenase (hydroxy-decanoate)
   H2O + NAD + omega-oxo-decanoate → H+_p+1 + NADH + Decanedioate  (cytoplasm)
   Genes: YALI1_B02194g and YALI1_E18480g and COBRAProtein947 and YALI1_F31215g

2. decanoate hydroxylase, EC 1.6.2.4
   H+_p+1 + NADPH + oxygen + decanoate → H2O + NADP(+)_C21H28N7O17P3 + omega-hydroxy-decanoate  (cytoplasm)
   Genes: COBRAProtein940 and YALI1_D05474g

3. Fatty alcohol oxidase (decanoate), EC 1.1.3.13
   oxygen + omega-hydroxy-decanoate → hydrogen peroxide + omega-oxo-decanoate  (cytoplasm)
   Genes: YALI1_B18572g